Porphyrin and chlorophyll metabolism in Carnobacterium maltaromaticum LMA28
Subsystem of KBase model GCF_000317975.2, a genome-scale metabolic model of Carnobacterium maltaromaticum LMA28. It holds 20 reactions and 8 genes.
The model file names no subsystems; reactions are grouped by the subsystem or pathway that their identifiers have in BiGG, VMH, KEGG or MetaCyc, so a group may be only a fragment of its pathway.

- 5-Aminolevulinate <-> L-Glutamate1-semialdehyde in the cytosol. (S)-4-Amino-5-oxopentanoate 4,5-aminomutase (EC 5.4.3.8), encoded by BN424_RS09375 and BN424_RS11960.
- NADPH + H+ + L-Glutamyl-tRNA-Glu <-> NADP + L-Glutamate1-semialdehyde + tRNA-Glu in the cytosol. L-glutamate-semialdehyde: NADP+ oxidoreductase(L-glutamyl-tRNA(Glu)-forming) (EC 1.2.1.70), encoded by BN424_RS09380.
- ATP + L-Glutamate + tRNA-Glu -> PPi + AMP + H+ + L-Glutamyl-tRNA-Glu in the cytosol. L-Glutamate:tRNA(Glu) ligase (AMP-forming) (EC 6.1.1.17, 6.1.1.24), encoded by BN424_RS16435.
- O2 + 4 H+ + 4 Fe2+ <-> 2 H2O + 4 fe3 in the cytosol. Fe(II):oxygen oxidoreductase (EC 1.16.3.1), encoded by BN424_RS02660.
- Nicotinate ribonucleotide + Dimethylbenzimidazole -> H+ + Niacin + alpha-Ribazole 5'-phosphate in the cytosol. Nicotinate-nucleotide:dimethylbenzimidazole phospho-D-ribosyltransferase (EC 2.4.2.21), no gene assigned.
- H2O + alpha-Ribazole 5'-phosphate -> Phosphate + alpha-Ribazole in the cytosol. alpha-ribazole 5-phosphate phosphatase (EC 3.1.3.73), no gene assigned.
- alpha-Ribazole + Adenosylcobinamide-GDP -> H+ + GMP + Calomide in the cytosol. Adenosylcobalamin 5'-phosphate synthase (EC 2.7.8.26), no gene assigned.
- ATP + H+ + Cobinamide -> Triphosphate + Adenosyl cobinamide in the cytosol. ATP:cobinamide Cobeta-adenosyltransferase (EC 2.5.1.17), no gene assigned.
- GTP + Adenosyl cobinamide -> GDP + H+ + Adenosyl cobinamide phosphate in the cytosol. rxn04413 (EC 2.7.1.156), no gene assigned.
- GTP + Adenosyl cobinamide phosphate -> PPi + H+ + Adenosylcobinamide-GDP in the cytosol. Adenosyl cobinamide phosphate guanyltransferase (EC 2.7.7.62), no gene assigned.
- 2 5-Aminolevulinate -> 2 H2O + H+ + Porphobilinogen in the cytosol. 5-aminolevulinate hydro-lyase (adding 5-aminolevulinate and cyclizing; porphobilinogen-forming) (EC 4.2.1.24), no gene assigned.
- H2O + 4 Porphobilinogen -> 4 NH3 + Hydroxymethylbilane in the cytosol. porphobilinogen:(4-[2-carboxyethyl]-3-[carboxymethyl]pyrrol-2-yl)methyltransferase (hydrolysing) (EC 2.5.1.61, 4.3.1.8), no gene assigned.
- Hydroxymethylbilane -> H2O + UroporphyrinogenIII in the cytosol. Hydroxymethylbilane hydro-lyase(cyclizing) (EC 4.2.1.75), no gene assigned.
- 4 H+ + UroporphyrinogenIII -> 4 CO2 + CoproporphyrinogenIII in the cytosol. Uroporphyrinogen-III carboxy-lyase (EC 4.1.1.37), no gene assigned.
- O2 + 2 H+ + CoproporphyrinogenIII <-> 2 H2O + 2 CO2 + ProtoporphyrinogenIX in the cytosol. Coproporphyrinogen:oxygen oxidoreductase(decarboxylating) (EC 1.3.3.3), encoded by BN424_RS08955.
- 3 O2 + 2 ProtoporphyrinogenIX <-> 6 H2O + 2 Protoporphyrin in the cytosol. Protoporphyrinogen-IX:oxygen oxidoreductase (EC 1.3.3.4), encoded by BN424_RS11270.
- Protoporphyrin + Fe2+ <-> Heme + 2 H+ in the cytosol. protoheme ferro-lyase (protoporphyrin-forming) (EC 4.99.1.1), encoded by BN424_RS03370.
- 2 S-Adenosyl-L-methionine + UroporphyrinogenIII -> 2 S-Adenosyl-homocysteine + H+ + Precorrin 2 in the cytosol. S-Adenosyl-L-methionine:uroporphyrin-III C-methyltransferase (EC 2.1.1.107), no gene assigned.
- NAD + Precorrin 2 -> NADH + 2 H+ + Sirohydrochlorin in the cytosol. S-Adenosyl-L-methionine:uroporphyrin-III C-methyltransferase (EC 1.3.1.76), no gene assigned.
- Sirohydrochlorin + Fe2+ -> 2 H+ + Siroheme in the cytosol. S-Adenosyl-L-methionine:uroporphyrin-III C-methyltransferase (EC 4.99.1.4), no gene assigned.

Genes: BN424_RS16435, BN424_RS09375, BN424_RS11960, BN424_RS08955, BN424_RS11270, BN424_RS02660, BN424_RS09380, BN424_RS03370